AGORA2 Streptococcus agalactiae LMG 15090: Sulfur metabolism
Organism: Streptococcus agalactiae LMG 15090
5 reactions and 11 genes.

- S-Alkyl-L-cysteine S-oxide <-> 2-aminoacrylic acid + Alkyl sulfenate in the cytosol. S-Alkyl-L-cysteine S-oxide alkyl-sulfenate-lyase, encoded by SAG0086_RS117140 or WP_000568316.1.
- 2 Aryl thiol + Hydroperoxide <-> Water + alcohol + Oxidized thiol-containing reductant (R-S-S-R) in the cytosol. thiol-containing-reductant:hydroperoxide oxidoreductase, encoded by ahpC [WP_000060538.1].
- Acetoacetate + Coenzyme M + Nicotinamide adenine dinucleotide phosphate <-> Carbon dioxide + Nicotinamide adenine dinucleotide phosphate - reduced + 2-(2-Oxopropylthio)ethanesulfonate in the cytosol. 2-mercaptoethanesulfonate,acetoacetate:NADP+ oxidoreductase, encoded by WP_000272353.1.
- proton + Nicotinamide adenine dinucleotide phosphate - reduced + Oxidized thioredoxin <-> Nicotinamide adenine dinucleotide phosphate + Reduced thioredoxin in the cytosol. Thioredoxin reductase (EC 1.8.1.9), encoded by SAG0086_RS115745 or SAG0086_RS112465.
- 2 Reduced glutathione + thiosulfate(2-) <-> Oxidized glutathione + Hydrogen sulfide + Sulfite in the cytosol. Thiosulfate thiol sulfurtransferase, encoded by WP_000638895.1 or WP_000173347.1 or SAG0086_RS111300 or WP_000863501.1 or WP_000639603.1.